# Folate Biosynthesis (SMP0429395)

Organism: Neisseria flavescens SK114
Category: Metabolite Pathway / Metabolic
Propagated by homology from SMP0000925

## Summary
The biosynthesis of folic acid begins as a product of purine nucleotides de novo biosynthesis pathway. Purine nucleotides are involved in a reaction with water through a GTP cyclohydrolase 1 protein complex, resulting in a hydrogen ion, formic acid and 7,8-dihydroneopterin 3-triphosphate. The latter compound is dephosphorylated through a dihydroneopterin triphosphate pyrophosphohydrolase resulting in the release of a pyrophosphate, hydrogen ion and 7,8-dihydroneopterin 3-phosphate. The latter product reacts with water spontaneously resulting in the release of a phosphate and a 7,8 -dihydroneopterin. 7,8 -dihydroneopterin reacts with a dihydroneopterin aldolase, releasing a glycoaldehyde and 6-hydroxymethyl-7,9-dihydropterin. Continuing, 6-hydroxymethyl-7,9-dihydropterin is phosphorylated with a ATP-driven 6-hydroxymethyl-7,8-dihydropterin pyrophosphokinase resulting in a (2-amino-4-hydroxy-7,8-dihydropteridin-6-yl)methyl diphosphate. Chorismate is metabolized by reacting with L-glutamine through a 4-amino-4-deoxychorismate synthase resulting in L-glutamic acid and 4-amino-4-deoxychorismate. The latter product is then catalyzed via an aminodeoxychorismate lyase resulting in pyruvic acid, hydrogen ion and p-aminobenzoic acid. (2-amino-4-hydroxy-7,8-dihydropteridin-6-yl)methyl diphosphate and p-aminobenzoic acid react with the help of a dihydropteroate synthase resulting in pyrophosphate and 7,8-dihydropteroic acid. This compound then reacts with L-glutamic acid through an ATP driven bifunctional folylpolyglutamate synthease / dihydrofolate synthease resulting in a 7,8-dihydrofolate monoglutamate. 7,8-dihydrofolate monoglutamate is then reduced via a NADPH mediated dihydrofolate reductase resulting in a tetrahydrofate which will continue and become a metabolite of the folate pathway